Path2Models BMID000000141688: Pyrimidine metabolism
Organism: Mus musculus
84 reactions and 147 genes.
The model assigns no subsystems; reactions are grouped by the KEGG pathway of their KEGG reaction, so a group may be only a fragment of its pathway. Arrows are two-way because the pipeline did not curate directions.

reaction | equation | compartment | EC | gene rule | PMID
MNXR55810_i: Orotidine-5'-phosphate:diphosphate phospho-alpha-D-ribosyl-transferase | orotate + 5-phosphoribosyl diphosphate ⇌ diphosphate(3-) + orotidine 5'-phosphate(3-) | intracellular | 2.4.2.10 | Umps or MetaCyc_MGI_1298388_MONOMER | -
MNXR3967_i: orotidine-5'-phosphate carboxy-lyase (UMP-forming) | H(+) + orotidine 5'-phosphate(3-) ⇌ CO(2) + UMP(2-) | intracellular | 4.1.1.23 | Umps or MetaCyc_MGI_1298388_MONOMER | -
MNXR5290_i: N-Carbamoyl-beta-alanine amidohydrolase | 2 H(+) + H2O + N-carbamoyl-beta-alaninate ⇌ CO(2) + beta-alanine zwitterion + NH4(+) | intracellular | 3.5.1.6 | Upb1 or MetaCyc_MGI_97522_MONOMER or MetaCyc_MGI_2143535_MONOMER | -
MNXR59693_i: 3-Ureidoisobutyrate amidohydrolase | 2 H(+) + 3-ureido-isobutyrate + H2O ⇌ CO(2) + NH4(+) + 3-aminoisobutyric acid | intracellular | 3.5.1.6 | Upb1 | -
MNXR1317_i: UTP:ammonia ligase (ADP-forming) | 2 H(+) + CTP(3-) + ADP + phosphate ⇌ UTP (3-) + NH4(+) + ATP | intracellular | 6.3.4.2 | Ctps1 or Ctps2 | -
MNXR1374_i: Cytidine aminohydrolase | H(+) + H2O + cytidine ⇌ NH4(+) + uridine | intracellular | 3.5.4.5 | Cda or MetaCyc_MGI_103298_MONOMER or MetaCyc_MGI_1342279_MONOMER or MetaCyc_MGI_1919519_MONOMER | -
MNXR1461_i: dCMP aminohydrolase | H(+) + H2O + dCMP(2-) ⇌ NH4(+) + dUMP | intracellular | 3.5.4.12, 3.5.4.14 | Dctd or MetaCyc_MGI_2444529_MONOMER | -
MNXR1816_i: dUTP nucleotidohydrolase | H2O + dUTP(3-) ⇌ H(+) + diphosphate(3-) + dUMP | intracellular | 3.6.1.19, 3.6.1.23 | Dut or Itpa or MetaCyc_MGI_1346051_MONOMER | -
MNXR56041_i: ATP:dUMP phosphotransferase | dUDP + ADP ⇌ dUMP + ATP | intracellular | 2.7.4.14, 2.7.4.22, 2.7.4.25, 2.7.4.4, 2.7.4.9, 2.7.4.- | Dtymk | -
MNXR1812_i: ATP:deoxyuridine 5'-phosphotransferase | H(+) + dUMP + ADP ⇌ ATP + 2'-deoxyuridine | intracellular | 2.7.1.21, 2.7.1.76 | Tk1 or Tk2 or MetaCyc_MGI_98763_MONOMER or MetaCyc_MGI_1913266_MONOMER | -
MNXR1478_i: Deoxycytidine aminohydrolase | H(+) + H2O + 2'-deoxycytidine ⇌ NH4(+) + 2'-deoxyuridine | intracellular | 3.5.4.14, 3.5.4.5 | Cda or MetaCyc_MGI_103298_MONOMER or MetaCyc_MGI_1342279_MONOMER or MetaCyc_MGI_1919519_MONOMER | -
MNXR1813_i: deoxyuridine:orthophosphate 2-deoxy-D-ribosyltransferase | 2'-deoxyuridine + phosphate ⇌ uracil + 2-deoxy-alpha-D-ribose 1-phosphate(2-) | intracellular | 2.4.2.1, 2.4.2.2, 2.4.2.23, 2.4.2.4 | Pnp or Pnp2 or Tymp | -
MNXR5093_i: thymidine:phosphate deoxy-alpha-D-ribosyltransferase | thymidine + phosphate ⇌ thymine + 2-deoxy-alpha-D-ribose 1-phosphate(2-) | intracellular | 2.4.2.2, 2.4.2.4 | Tymp or MetaCyc_MGI_1920212_MONOMER | -
MNXR1811_i: 5,6-Dihydrothymine:NADP+ oxidoreductase | H(+) + thymine + NADPH ⇌ NADP(+) + 5,6-dihydrothymine | intracellular | 1.3.1.2 | Dpyd | -
MNXR55230_i: 5,6-Dihydrothymine amidohydrolase | H2O + 5,6-dihydrothymine ⇌ H(+) + 3-ureido-isobutyrate | intracellular | 3.5.2.2 | Dpys | -
MNXR9422_i: 5,6-Dihydrothymine:NAD+ oxidoreductase | H(+) + NADH(2-) + thymine ⇌ 5,6-dihydrothymine + NAD(+) | intracellular | 1.3.1.1 | Dpyd | -
MNXR5700_i: (S)-dihydroorotate:NAD+ oxidoreductase | H(+) + NADH(2-) + orotate ⇌ (S)-dihydroorotate + NAD(+) | intracellular | 1.3.1.14, 1.3.3.2, 1.3.99.11 | Dhodh | -
MNXR1576_i: (S)-dihydroorotate amidohydrolase | H2O + (S)-dihydroorotate ⇌ H(+) + N-carbamoyl-L-aspartate(2-) | intracellular | 3.5.2.3 | Cad or MetaCyc_MGI_1916969_MONOMER | -
MNXR856_i: carbamoyl-phosphate:L-aspartate carbamoyltransferase | H(+) + N-carbamoyl-L-aspartate(2-) + phosphate ⇌ carbamoyl phosphate(2-) + L-aspartate(1-) | intracellular | 2.1.3.2 | Cad or MetaCyc_MGI_1916969_MONOMER | -
MNXR33037_i: hydrogen-carbonate:L-glutamine amido-ligase (ADP-forming, carbamate-phosphorylating) | H2O + 2 ATP + L-glutamine zwitterion + bicarbonate ⇌ 2 H(+) + carbamoyl phosphate(2-) + 2 ADP + L-glutamate + phosphate | intracellular | 6.3.5.5 | Cad or MetaCyc_MGI_1916969_MONOMER or MetaCyc_MGI_891996_MONOMER | -
MNXR32700_i: UTP:L-glutamine amido-ligase (ADP-forming) | 2 H(+) + CTP(3-) + ADP + L-glutamate + phosphate ⇌ UTP (3-) + H2O + ATP + L-glutamine zwitterion | intracellular | 6.3.4.2 | Ctps1 or Ctps2 or MetaCyc_MGI_1933185_MONOMER or MetaCyc_MGI_1858304_MONOMER | -
MNXR59158_i: UTP:RNA uridylyltransferase | diphosphate(3-) + A 3'-phosphopolynucleotide ⇌ UTP (3-) + A 3'-phosphopolynucleotide | intracellular | 2.7.7.48, 2.7.7.52, 2.7.7.6 | 100862456 or Polr1c or Polr1b or Polr1d or Polr1a or Polr2a or Polr2c or Polr2j or Polr3a or Polr2b or Polr2h or Polr3e or Polr1f or Polr1e or Polr1h or Polr2e or Polr2l or Polr3k or Polr3d or Polr3g or Polr2g or Polr2d or Polr2f or Polr3gl or Polr2i or Polr3f or Polr3b or Polr3c or Polr3h | -
MNXR59153_i: polyribonucleotide:phosphate uridylyltransferase | UDP + A 3'-phosphopolynucleotide ⇌ A 3'-phosphopolynucleotide + phosphate | intracellular | 2.7.7.8 | Pnpt1 | -
MNXR59157_i: CTP:RNA cytidylyltransferase (DNA-directed) | A 3'-phosphopolynucleotide + CTP(3-) ⇌ diphosphate(3-) + A 3'-phosphopolynucleotide | intracellular | 2.7.7.48, 2.7.7.6 | 100862456 or Polr1c or Polr1b or Polr1d or Polr1a or Polr2a or Polr2c or Polr2j or Polr3a or Polr2b or Polr2h or Polr3e or Polr1f or Polr1e or Polr1h or Polr2e or Polr2l or Polr3k or Polr3d or Polr3g or Polr2g or Polr2d or Polr2f or Polr3gl or Polr2i or Polr3f or Polr3b or Polr3c or Polr3h | -
MNXR59155_i: polyribonucleotide:phosphate cytidylyltransferase | CDP + A 3'-phosphopolynucleotide ⇌ A 3'-phosphopolynucleotide + phosphate | intracellular | 2.7.7.8 | Pnpt1 | -
MNXR56037_i: UMP:diphosphate phospho-alpha-D-ribosyltransferase | uracil + 5-phosphoribosyl diphosphate ⇌ diphosphate(3-) + UMP(2-) | intracellular | 2.4.2.9 | Uprt | -
MNXR14584_i: Deoxycytidine triphosphate:DNA deoxynucleotidyltransferase (DNA-directed) | diphosphate(3-) + DNA ⇌ dCTP(3-) + DNA | intracellular | 2.7.7.7 | Pola1 or Pola2 or Pold1 or Pold2 or Pole or Pole2 or Prim1 or Prim2 or Pole3 or Pole4 or Pold3 or Pold4 or Polg or Rev3l or Polg2 | -
MNXR59354_i: dCTP:uridine 5'-phosphotransferase | 2 H(+) + dCDP + UMP(2-) ⇌ uridine + dCTP(3-) | intracellular | 2.7.1.48 | Uck1 or Uckl1 or Uck2 | -
MNXR59359_i: dCTP:cytidine 5'-phosphotransferase | 2 H(+) + CMP + dCDP ⇌ cytidine + dCTP(3-) | intracellular | 2.7.1.48 | Uck1 or Uckl1 or Uck2 | -
MNXR1376_i: ATP:cytidine 5'-phosphotransferase | H(+) + CMP + ADP ⇌ ATP + cytidine | intracellular | 2.7.1.-, 2.7.1.48, 2.7.1.76 | Uck1 or Uckl1 or Uck2 | -
MNXR59163_i: UTP:cytidine 5'-phosphotransferase | 2 H(+) + UDP + CMP ⇌ UTP (3-) + cytidine | intracellular | 2.7.1.48 | Uck1 or Uckl1 or Uck2 | -
MNXR55181_i: GTP:cytidine 5'-phosphotransferase | H(+) + cytidine + GTP ⇌ H(+) + GDP(2-) + CMP | intracellular | 2.7.1.-, 2.7.1.48 | Uck1 or Uckl1 or Uck2 or MetaCyc_MGI_1931744_MONOMER or MetaCyc_MGI_98904_MONOMER | -
MNXR56043_i: GTP:uridine 5'-phosphotransferase | H(+) + uridine + GTP ⇌ H(+) + GDP(2-) + UMP(2-) | intracellular | 2.7.1.48 | Uck1 or Uckl1 or Uck2 or MetaCyc_MGI_2147434_MONOMER or MetaCyc_MGI_98904_MONOMER or MetaCyc_MGI_1931744_MONOMER | -
MNXR56029_i: ATP:UMP phosphotransferase | UDP + ADP ⇌ ATP + UMP(2-) | intracellular | 2.7.4.14, 2.7.4.22, 2.7.4.25, 2.7.4.4 | Cmpk2 or Cmpk1 | -
MNXR55754_i: UDP phosphohydrolase | UDP + H2O ⇌ H(+) + UMP(2-) + phosphate | intracellular | 3.1.3.31, 3.6.1.15, 3.6.1.22, 3.6.1.42, 3.6.1.5, 3.6.1.6, 3.6.1.9, 3.6.4.9 | Entpd4b or Entpd6 or Entpd5 or Entpd4 or Cant1 or Entpd1 or Entpd3 or Entpd8 | -
MNXR5306_i: ATP:uridine 5'-phosphotransferase | H(+) + ADP + UMP(2-) ⇌ uridine + ATP | intracellular | 2.7.1.48 | Uck1 or Uckl1 or Uck2 or MetaCyc_MGI_2147434_MONOMER or MetaCyc_MGI_98904_MONOMER or MetaCyc_MGI_1931744_MONOMER | -
MNXR59210_i: UTP:uridine 5'-phosphotransferase | 2 H(+) + UDP + UMP(2-) ⇌ UTP (3-) + uridine | intracellular | 2.7.1.48 | Uck1 or Uckl1 or Uck2 | -
MNXR56044_i: ITP:uridine 5'-phosphotransferase | 2 H(+) + UMP(2-) + IDP ⇌ uridine + ITP(3-) | intracellular | 2.7.1.48 | Uck1 or Uckl1 or Uck2 | -
MNXR59209_i: ITP:cytidine 5'-phosphotransferase | 2 H(+) + CMP + IDP ⇌ cytidine + ITP(3-) | intracellular | 2.7.1.48 | Uck1 or Uckl1 or Uck2 | -
MNXR59265_i: dATP:cytidine 5'-phosphotransferase | H(+) + CMP + dADP ⇌ dATP + cytidine | intracellular | 2.7.1.48 | Uck1 or Uckl1 or Uck2 | -
MNXR59318_i: dGTP:cytidine 5'-phosphotransferase | 2 H(+) + CMP + dGDP ⇌ cytidine + dGTP(3-) | intracellular | 2.7.1.48 | Uck1 or Uckl1 or Uck2 | -
MNXR59319_i: dTTP:cytidine 5'-phosphotransferase | 2 H(+) + dTDP + CMP ⇌ cytidine + dTTP(3-) | intracellular | 2.7.1.48 | Uck1 or Uckl1 or Uck2 | -
MNXR59360_i: dUTP:cytidine 5'-phosphotransferase | 2 H(+) + CMP + dUDP ⇌ cytidine + dUTP(3-) | intracellular | 2.7.1.48 | Uck1 or Uckl1 or Uck2 | -
MNXR3877_i: Cytidine-5'-monophosphate phosphohydrolase | H2O + CMP ⇌ cytidine + phosphate | intracellular | 3.1.3.1, 3.1.3.2, 3.1.3.5 | Nt5m or Nt5c3 or Nt5c1a or Nt5e or Nt5c or Nt5c3b or Nt5c1b or Nt5c2 | -
MNXR59355_i: dUTP:uridine 5'-phosphotransferase | 2 H(+) + dUDP + UMP(2-) ⇌ uridine + dUTP(3-) | intracellular | 2.7.1.48 | Uck1 or Uckl1 or Uck2 | -
MNXR55763_i: ATP:dUDP phosphotransferase | H(+) + ATP + dUDP ⇌ dUTP(3-) + ADP | intracellular | 2.7.4.6 | Nme7 or Nme1 or Nme2 or Nme6 or Nme4 or Nme5 or Nme3 or MetaCyc_MGI_2449121_MONOMER or MetaCyc_MGI_1277953_MONOMER or MetaCyc_MGI_1922783_MONOMER or MetaCyc_MGI_1931148_MONOMER or MetaCyc_MGI_1930182_MONOMER or MetaCyc_MGI_97356_MONOMER or MetaCyc_MGI_97355_MONOMER or MetaCyc_MGI_1861676_MONOMER | -
MNXR1475_i: dCTP aminohydrolase | H(+) + H2O + dCTP(3-) ⇌ NH4(+) + dUTP(3-) | intracellular | 3.5.4.13, 3.5.4.14 | - | -
MNXR1306_i: Cytosine aminohydrolase | H(+) + H2O + cytosine ⇌ NH4(+) + uracil | intracellular | 3.5.4.1 | - | -
MNXR4548_i: Uridine:phosphate alpha-D-ribosyltransferase | uridine + phosphate ⇌ uracil + alpha-D-ribose 1-phosphate(2-) | intracellular | 2.4.2.2, 2.4.2.3 | Upp1 or Upp2 or MetaCyc_MGI_1097668_MONOMER or MetaCyc_MGI_1923904_MONOMER | -
MNXR1810_i: 5,6-Dihydrouracil:NADP+ oxidoreductase | H(+) + uracil + NADPH ⇌ NADP(+) + 5,6-dihydrouracil | intracellular | 1.3.1.1, 1.3.1.2 | Dpyd or MetaCyc_MGI_2139667_MONOMER | -
MNXR1580_i: 5,6-Dihydrouracil amidohydrolase | H2O + 5,6-dihydrouracil ⇌ H(+) + N-carbamoyl-beta-alaninate | intracellular | 3.5.2.2 | Dpys or MetaCyc_MGI_1928679_MONOMER | -
MNXR5810_i: 5,6-Dihydrouracil:NAD+ oxidoreductase | H(+) + NADH(2-) + uracil ⇌ 5,6-dihydrouracil + NAD(+) | intracellular | 1.3.1.1 | Dpyd | -
MNXR5117_i: NADPH:oxidized-thioredoxin oxidoreductase | H(+) + thioredoxin disulfide + NADPH ⇌ thioredoxin + NADP(+) | intracellular | 1.6.4.5, 1.8.1.9 | Txnrd3 or Txnrd2 or Txnrd1 or MetaCyc_MGI_2386711_MONOMER or MetaCyc_MGI_1347023_MONOMER or MetaCyc_MGI_1354175_MONOMER | -
MNXR55892_i: 2'-Deoxyuridine 5'-diphosphate:oxidized-thioredoxin 2'-oxidoreductase | thioredoxin + UDP ⇌ thioredoxin disulfide + H2O + dUDP | intracellular | 1.17.4.1 | Rrm1 or Rrm2 or Rrm2b or MetaCyc_MGI_2155865_MONOMER or MetaCyc_MGI_98181_MONOMER or MetaCyc_MGI_98180_MONOMER | -
MNXR55890_i: 2'-Deoxycytidine diphosphate:oxidized-thioredoxin 2'-oxidoreductase | thioredoxin + CDP ⇌ thioredoxin disulfide + H2O + dCDP | intracellular | 1.17.4.1 | Rrm1 or Rrm2 or Rrm2b or MetaCyc_MGI_2155865_MONOMER or MetaCyc_MGI_98181_MONOMER or MetaCyc_MGI_98180_MONOMER | -
MNXR55764_i: ATP:dCDP phosphotransferase | H(+) + ATP + dCDP ⇌ dCTP(3-) + ADP | intracellular | 2.7.4.6 | Nme7 or Nme1 or Nme2 or Nme6 or Nme4 or Nme5 or Nme3 or MetaCyc_MGI_2449121_MONOMER or MetaCyc_MGI_1277953_MONOMER or MetaCyc_MGI_1922783_MONOMER or MetaCyc_MGI_1931148_MONOMER or MetaCyc_MGI_1930182_MONOMER or MetaCyc_MGI_97356_MONOMER or MetaCyc_MGI_97355_MONOMER or MetaCyc_MGI_1861676_MONOMER | -
MNXR3898_i: dCTP nucleotidohydrolase | H2O + dCTP(3-) ⇌ H(+) + diphosphate(3-) + dCMP(2-) | intracellular | 3.6.1.12 | Dctpp1 or MetaCyc_MGI_1913672_MONOMER | -
MNXR55188_i: ATP:dCMP phosphotransferase | dCDP + ADP ⇌ dCMP(2-) + ATP | intracellular | 2.7.4.14, 2.7.4.25, 2.7.4.- | Cmpk2 or Cmpk1 or Dctpp1 or MetaCyc_MGI_99830_MONOMER | -
MNXR1459_i: ATP:deoxycitidine 5'-phosphotransferase | H(+) + dCMP(2-) + ADP ⇌ ATP + 2'-deoxycytidine | intracellular | 2.7.1.145, 2.7.1.21, 2.7.1.74, 2.7.1.76 | Dck | -
MNXR3876_i: 2'-Deoxycytidine 5'-monophosphate phosphohydrolase | H2O + dCMP(2-) ⇌ 2'-deoxycytidine + phosphate | intracellular | 3.1.3.-, 3.1.3.5 | Nt5m or Nt5c3 or Nt5c1a or Nt5e or Nt5c or Nt5c3b or Nt5c1b or Nt5c2 | -
MNXR55753_i: dCDP nucleotidohydrolase | H2O + dCDP ⇌ H(+) + dCMP(2-) + phosphate | intracellular | 3.6.1.12, 3.6.1.15, 3.6.1.19, 3.6.1.6, 3.6.1.9 | Dctpp1 or Cmpk2 or Cmpk1 | -
MNXR14585_i: deoxythymidine triphosphate:DNA deoxynucleotidyltransferase (DNA-directed) | diphosphate(3-) + DNA ⇌ dTTP(3-) + DNA | intracellular | 2.7.7.7 | Pola1 or Pola2 or Pold1 or Pold2 or Pole or Pole2 or Prim1 or Prim2 or Pole3 or Pole4 or Pold3 or Pold4 or Polg or Rev3l or Polg2 | -
MNXR59320_i: dTTP:uridine 5'-phosphotransferase | 2 H(+) + dTDP + UMP(2-) ⇌ uridine + dTTP(3-) | intracellular | 2.7.1.48 | Uck1 or Uckl1 or Uck2 | -
MNXR55761_i: ATP:dTDP phosphotransferase | H(+) + dTDP + ATP ⇌ dTTP(3-) + ADP | intracellular | 2.7.4.6 | Nme7 or Nme1 or Nme2 or Nme6 or Nme4 or Nme5 or Nme3 or MetaCyc_MGI_2449121_MONOMER or MetaCyc_MGI_1277953_MONOMER or MetaCyc_MGI_1922783_MONOMER or MetaCyc_MGI_1931148_MONOMER or MetaCyc_MGI_1930182_MONOMER or MetaCyc_MGI_97356_MONOMER or MetaCyc_MGI_97355_MONOMER or MetaCyc_MGI_1861676_MONOMER | -
MNXR55791_i: dTTP nucleotidohydrolase | H2O + dTTP(3-) ⇌ H(+) + dTDP + phosphate | intracellular | 3.6.1.15, 3.6.1.39, 3.6.1.5 | Entpd1 or Entpd3 or Entpd8 | -
MNXR55303_i: ATP:dTMP phosphotransferase | dTDP + ADP ⇌ dTMP + ATP | intracellular | 2.7.4.12, 2.7.4.9 | Dtymk or MetaCyc_MGI_108396_MONOMER | -
MNXR5095_i: 5,10-Methylenetetrahydrofolate:dUMP C-methyltransferase | (6R)-5,10-methylenetetrahydrofolate + dUMP ⇌ dTMP + dihydrofolate(2-) | intracellular | 2.1.1.45 | Tyms or MetaCyc_MGI_98878_MONOMER | -
MNXR59078_i: dTDP phosphohydrolase | dTDP + H2O ⇌ H(+) + dTMP + phosphate | intracellular | 3.1.3.2, 3.6.1.15, 3.6.1.5 | Entpd1 or Entpd3 or Entpd8 | -
MNXR3878_i: Thymidylate 5'-phosphohydrolase | H2O + dTMP ⇌ thymidine + phosphate | intracellular | 3.1.3.35, 3.1.3.5 | Nt5m or Nt5c3 or Nt5c1a or Nt5e or Nt5c or Nt5c3b or Nt5c1b or Nt5c2 | -
MNXR5091_i: ATP:thymidine 5'-phosphotransferase | H(+) + dTMP + ADP ⇌ ATP + thymidine | intracellular | 2.7.1.21 | Tk1 or Tk2 or MetaCyc_MGI_98763_MONOMER or MetaCyc_MGI_1913266_MONOMER | -
MNXR59266_i: dATP:uridine 5'-phosphotransferase | H(+) + dADP + UMP(2-) ⇌ dATP + uridine | intracellular | 2.7.1.48 | Uck1 or Uckl1 or Uck2 | -
MNXR59295_i: dGTP:uridine 5'-phosphotransferase | 2 H(+) + dGDP + UMP(2-) ⇌ uridine + dGTP(3-) | intracellular | 2.7.1.48 | Uck1 or Uckl1 or Uck2 | -
MNXR3875_i: Uridine 5'-monophosphate phosphohydrolase | H2O + UMP(2-) ⇌ uridine + phosphate | intracellular | 3.1.3.1, 3.1.3.2, 3.1.3.25, 3.1.3.31, 3.1.3.5, 3.1.4.16 | Nt5m or Nt5c3 or Nt5c1a or Nt5e or Nt5c or Nt5c3b or Nt5c1b or Nt5c2 | -
MNXR3903_i: Uridine triphosphate pyrophosphohydrolase | H(+) + diphosphate(3-) + UMP(2-) ⇌ UTP (3-) + H2O | intracellular | 3.1.3.31, 3.1.4.1, 3.6.1.19, 3.6.1.23, 3.6.1.8, 3.6.1.9 | Itpa | -
MNXR55759_i: ATP:UDP phosphotransferase | H(+) + UDP + ATP ⇌ UTP (3-) + ADP | intracellular | 2.7.4.6 | Nme7 or Nme1 or Nme2 or Nme6 or Nme4 or Nme5 or Nme3 or MetaCyc_MGI_2449121_MONOMER or MetaCyc_MGI_1277953_MONOMER or MetaCyc_MGI_1922783_MONOMER or MetaCyc_MGI_1931148_MONOMER or MetaCyc_MGI_1930182_MONOMER or MetaCyc_MGI_97356_MONOMER or MetaCyc_MGI_97355_MONOMER or MetaCyc_MGI_1861676_MONOMER | -
MNXR55756_i: UTP phosphohydrolase | H(+) + H(+) + UDP + phosphate ⇌ UTP (3-) + H2O | intracellular | 3.1.3.31, 3.1.3.8, 3.6.1.15, 3.6.1.28, 3.6.1.3, 3.6.1.39, 3.6.1.5, 3.6.1.6, 3.6.1.9, 3.6.3.44, 3.6.4.1, 3.6.4.12, 3.6.4.13, 3.6.4.2, 3.6.4.8, 3.6.4.9 | Entpd1 or Entpd3 or Entpd8 | -
MNXR59211_i: P1,P4-bis(5'-uridyl)-tetraphosphate uridylohydrolase | H2O + UppppU ⇌ H(+) + UTP (3-) + UMP(2-) | intracellular | 3.6.1.17 | Nudt2 | -
MNXR39729_i: UDP-glucose glucophosphohydrolase | H2O + UDP-D-glucose(2-) ⇌ 2 H(+) + UMP(2-) + alpha-D-glucose 1-phosphate(2-) | intracellular | 3.6.1.45, 3.6.1.8, 3.6.1.9 | Enpp1 or Enpp3 | -
MNXR59294_i: (S)-dihydroorotate:quinone oxidoreductase | orotate + a quinol ⇌ a quinone + (S)-dihydroorotate | intracellular | 1.3.5.2 | Dhodh | -
MNXR9364_i: (S)-dihydroorotate:fumarate oxidoreductase | orotate + succinate(2-) ⇌ (S)-dihydroorotate + fumarate(2-) | intracellular | 1.3.98.1 | Dhodh | -
MNXR55788_i: CTP phosphohydrolase | H2O + CTP(3-) ⇌ H(+) + CDP + phosphate | intracellular | 3.1.3.2, 3.1.3.8, 3.1.4.16, 3.1.4.37, 3.6.1.15, 3.6.1.28, 3.6.1.3, 3.6.1.5, 3.6.1.6, 3.6.1.9, 3.6.3.44, 3.6.4.1, 3.6.4.12, 3.6.4.13, 3.6.4.2, 3.6.4.8, 3.6.4.9 | Entpd1 or Entpd3 or Entpd8 | -
MNXR55760_i: ATP:CDP phosphotransferase | H(+) + CDP + ATP ⇌ CTP(3-) + ADP | intracellular | 2.7.4.3, 2.7.4.6 | Nme7 or Nme1 or Nme2 or Nme6 or Nme4 or Nme5 or Nme3 or MetaCyc_MGI_1277953_MONOMER or MetaCyc_MGI_1922783_MONOMER or MetaCyc_MGI_1931148_MONOMER or MetaCyc_MGI_1930182_MONOMER or MetaCyc_MGI_97356_MONOMER or MetaCyc_MGI_97355_MONOMER or MetaCyc_MGI_1861676_MONOMER | -
MNXR59079_i: CDP phosphohydrolase | H2O + CDP ⇌ H(+) + CMP + phosphate | intracellular | 3.1.3.2, 3.1.3.31, 3.1.4.16, 3.1.4.37, 3.6.1.15, 3.6.1.5, 3.6.1.6, 3.6.1.9, 3.6.4.9 | Entpd1 or Entpd3 or Entpd8 | -
MNXR55182_i: ATP:CMP phosphotransferase | CDP + ADP ⇌ ATP + CMP | intracellular | 2.7.4.14, 2.7.4.25, 2.7.4.3 | Cmpk2 or Cmpk1 or MetaCyc_MGI_99830_MONOMER or MetaCyc_MGI_1913838_MONOMER | -

Genes: Rrm1, Rrm2, Rrm2b, MetaCyc_MGI_2155865_MONOMER, MetaCyc_MGI_98181_MONOMER, MetaCyc_MGI_98180_MONOMER, Cad, MetaCyc_MGI_1916969_MONOMER, MetaCyc_MGI_891996_MONOMER, Umps, MetaCyc_MGI_1298388_MONOMER, Pnpt1, 100862456, Polr1c, Polr1b, Polr1d, Polr1a, Polr2a, Polr2c, Polr2j, Polr3a, Polr2b, Polr2h, Polr3e, Polr1f, Polr1e, Polr1h, Polr2e, Polr2l, Polr3k, Polr3d, Polr3g, Polr2g, Polr2d, Polr2f, Polr3gl, Polr2i, Polr3f, Polr3b, Polr3c, Polr3h, Nme7, Nme1, Nme2, Nme6, Nme4, Nme5, Nme3, MetaCyc_MGI_2449121_MONOMER, MetaCyc_MGI_1277953_MONOMER, MetaCyc_MGI_1922783_MONOMER, MetaCyc_MGI_1931148_MONOMER, MetaCyc_MGI_1930182_MONOMER, MetaCyc_MGI_97356_MONOMER, MetaCyc_MGI_97355_MONOMER, MetaCyc_MGI_1861676_MONOMER, Cmpk2, Cmpk1, Ctps1, Ctps2, MetaCyc_MGI_1933185_MONOMER, MetaCyc_MGI_1858304_MONOMER, Entpd1, Entpd3, Entpd8, Entpd4b, Entpd6, Entpd5, Entpd4, Cant1, Uprt, Uck1, Uckl1, Uck2, MetaCyc_MGI_2147434_MONOMER, MetaCyc_MGI_98904_MONOMER, MetaCyc_MGI_1931744_MONOMER, Nt5m, Nt5c3, Nt5c1a, Nt5e, Nt5c, Nt5c3b, Nt5c1b, Nt5c2, Upp1, Upp2, MetaCyc_MGI_1097668_MONOMER, MetaCyc_MGI_1923904_MONOMER, Dpyd, MetaCyc_MGI_2139667_MONOMER, Dpys, MetaCyc_MGI_1928679_MONOMER, Upb1, MetaCyc_MGI_97522_MONOMER, MetaCyc_MGI_2143535_MONOMER, MetaCyc_MGI_99830_MONOMER, MetaCyc_MGI_1913838_MONOMER, Cda, MetaCyc_MGI_103298_MONOMER, MetaCyc_MGI_1342279_MONOMER, MetaCyc_MGI_1919519_MONOMER, Txnrd3, Txnrd2, Txnrd1, MetaCyc_MGI_2386711_MONOMER, MetaCyc_MGI_1347023_MONOMER, MetaCyc_MGI_1354175_MONOMER, Pola1, Pola2, Pold1, Pold2, Pole, Pole2, Prim1, Prim2, Pole3, Pole4, Pold3, Pold4, Polg, Rev3l, Polg2, Dctpp1, MetaCyc_MGI_1913672_MONOMER, Dck, Dctd, MetaCyc_MGI_2444529_MONOMER, Dut, Itpa, MetaCyc_MGI_1346051_MONOMER, Dtymk, Tk1, Tk2, MetaCyc_MGI_98763_MONOMER, MetaCyc_MGI_1913266_MONOMER, Pnp, Pnp2, Tymp, Tyms, MetaCyc_MGI_98878_MONOMER, MetaCyc_MGI_108396_MONOMER, MetaCyc_MGI_1920212_MONOMER, Dhodh, Nudt2, Enpp1, Enpp3